Transport [c, g] in Saccharomyces cerevisiae S288C
Subsystem of The Consensus Genome-Scale Metabolic Model of Yeast (hongzhonglu/digital_cell_course), a genome-scale metabolic model of Saccharomyces cerevisiae S288C. It holds 13 reactions and 1 gene.

1. GDP-mannose antiport (r_1165)
   GDP-alpha-D-mannose [cytoplasm] + GMP [Golgi] → GDP-alpha-D-mannose [Golgi] + GMP [cytoplasm]
   Genes: VRG4 [YGL225W]
   Evidence: PMID 9395539
   MetaNetX MNXR100090

2. GDP-alpha-D-mannose transport (r_1803)
   GDP-alpha-D-mannose [cytoplasm] ⇌ GDP-alpha-D-mannose [Golgi]
   Genes: VRG4 [YGL225W]
   MetaNetX MNXR131177

3. GDP transport (r_1801)
   GDP [Golgi] ⇌ GDP [cytoplasm]
   MetaNetX MNXR100096

4. H+ diffusion (r_1826)
   H+ [cytoplasm] ⇌ H+ [Golgi]
   MetaNetX MNXR100765

5. water diffusion (r_2095)
   H2O [cytoplasm] ⇌ H2O [Golgi]
   MetaNetX MNXR98641

6. ceramide transport (r_4051)
   ceramide backbone [Golgi] → ceramide backbone [cytoplasm]
   Note: pseudo-reaction part of the SLIMEr formalism (PR #112); units in mg/gDWh

7. inositol phosphomannosylinositol phosphoceramide transport (r_4052)
   inositol phosphomannosylinositol phosphoceramide backbone [Golgi] → inositol phosphomannosylinositol phosphoceramide backbone [cytoplasm]
   Note: pseudo-reaction part of the SLIMEr formalism (PR #112); units in mg/gDWh

8. inositol-P-ceramide transport (r_4053)
   inositol-P-ceramide backbone [Golgi] → inositol-P-ceramide backbone [cytoplasm]
   Note: pseudo-reaction part of the SLIMEr formalism (PR #112); units in mg/gDWh

9. mannosylinositol phosphorylceramide transport (r_4054)
   mannosylinositol phosphorylceramide backbone [Golgi] → mannosylinositol phosphorylceramide backbone [cytoplasm]
   Note: pseudo-reaction part of the SLIMEr formalism (PR #112); units in mg/gDWh

10. phosphate transport (r_4607)
   phosphate [cytoplasm] ⇌ phosphate [Golgi]
   MetaNetX MNXR102871
   Note: added after Gapfilling (PR #185); rhea:32823; unknown transporter

11. UDP transport (r_4609)
   UDP [cytoplasm] ⇌ UDP [Golgi]
   MetaNetX MNXR105076
   Note: added after Gapfilling (PR #185); unknown transporter

12. UMP transport (r_4611)
   UMP [cytoplasm] ⇌ UMP [Golgi]
   MetaNetX MNXR105127
   Note: added after Gapfilling (PR #185); rhea:27926; unknown transporter

13. UDP-N-acetyl-alpha-D-glucosamine transport (r_4628)
   UDP-N-acetyl-alpha-D-glucosamine [cytoplasm] ⇌ UDP-N-acetyl-alpha-D-glucosamine [Golgi]
   MetaNetX MNXR105021
   Note: added after Gapfilling (PR #185); seed:rxn09342; unknown transporter